One subsystem of Marvinbryantia_formatexigens_I_52_DSM_14469 (opencobra/cobratoolbox), a genome-scale metabolic model of Marvinbryantia formatexigens: 17 reactions and 21 genes.

reaction | equation | compartment | EC | gene rule | PMID
aldehyde dehydrogenase (aminoacetaldehyde, nad[c]) | Water + Nicotinamide adenine dinucleotide + Aminoacetaldehyde ⇌ 2 proton + Nicotinamide adenine dinucleotide - reduced + Glycine | cytosol | - | 478749.5.peg.1239 | -
acetaldehyde dehydrogenase (acetylating) | Coenzyme A + Nicotinamide adenine dinucleotide + acetaldehyde ⇌ proton + Acetyl-CoA + Nicotinamide adenine dinucleotide - reduced | cytosol | 1.2.1.10 | - | -
Acetyl-CoA:carbon-dioxide ligase (ADP-forming) | Acetyl-CoA + Carboxybiotin-carboxyl-carrier protein → Holocarboxylase (biotin covalent bound to Lys residue of apoC) + Malonyl-CoA | cytosol | - | (478749.5.peg.28 and 478749.5.peg.29) or 478749.5.peg.4220 | -
Pyruvate-flavodoxin oxidoreductase (EC 1.2.7.-) | Acetyl-CoA + carbon dioxide + Reduced ferredoxin ⇌ proton + Coenzyme A + pyruvate + Oxidized ferredoxin | cytosol | - | 478749.5.peg.1686 | -
D-lactate dehydrogenase | Nicotinamide adenine dinucleotide + (R)-lactate ⇌ proton + Nicotinamide adenine dinucleotide - reduced + pyruvate | cytosol | 1.1.1.28 | 478749.5.peg.1757 | -
L-Lactate dehydrogenase, reversible | 2 Ferricytochrome c + (S)-lactate ⇌ 2 proton + pyruvate + 2 Ferrocytochrome C | cytosol | - | 478749.5.peg.1191 | -
phosphotransacetylase | Acetyl-CoA + hydrogenphosphate ⇌ Coenzyme A + Acetyl phosphate | cytosol | 2.3.1.8 | 478749.5.peg.1238 | -
acetate kinase | ATP + acetate ⇌ ADP + Acetyl phosphate | cytosol | 2.7.2.1, 2.7.2.15 | 478749.5.peg.1237 | -
alcohol dehydrogenase (glycerol) | proton + Nicotinamide adenine dinucleotide - reduced + D-Glyceraldehyde ⇌ Nicotinamide adenine dinucleotide + Glycerol | cytosol | 1.1.1.21, 1.1.1.72 | (478749.5.peg.1240 and 478749.5.peg.1463) or 478749.5.peg.1940 or 478749.5.peg.3637 | -
alcohol dehydrogenase (butanol) | Nicotinamide adenine dinucleotide + butanol ⇌ proton + Nicotinamide adenine dinucleotide - reduced + Butanal | cytosol | 1.1.1, 1.1.1.- | 478749.5.peg.1548 or 478749.5.peg.3336 or 478749.5.peg.4160 | -
D-Lactate dehydrogenase irreversible | 2 Ferricytochrome c + (R)-lactate → 2 proton + pyruvate + 2 Ferrocytochrome C | cytosol | - | 478749.5.peg.1757 | -
D-lactate dehydrogenase | Ubiquinone-8 + (R)-lactate → pyruvate + Ubiquinol-8 | cytosol | - | 478749.5.peg.1757 | -
L-Lactate dehydrogenase (ubiquinone) | Ubiquinone-8 + (S)-lactate → pyruvate + Ubiquinol-8 | cytosol | 1.1.2.3 | 478749.5.peg.1191 | -
L-Lactate dehydrogenase (menaquinone) | Menaquinone 8 + (S)-lactate → pyruvate + Menaquinol 8 | cytosol | 1.1.2.3 | 478749.5.peg.1191 | -
malic enzyme (NADP) | Nicotinamide adenine dinucleotide phosphate + (S)-malate(2-) → Nicotinamide adenine dinucleotide phosphate - reduced + carbon dioxide + pyruvate | cytosol | 1.1.1.40 | 478749.5.peg.1063 | -
methylglyoxal synthase | Dihydroxyacetone phosphate → hydrogenphosphate + methylglyoxal | cytosol | 4.2.3.3 | 478749.5.peg.1102 or 478749.5.peg.1462 or 478749.5.peg.1885 | -
lactoylglutathione lyase | methylglyoxal + Reduced glutathione → (R)-S-lactoylglutathionate(1-) | cytosol | 4.4.1.5 | 478749.5.peg.3412 | -

Genes: 478749.5.peg.1239, 478749.5.peg.28, 478749.5.peg.29, 478749.5.peg.4220, 478749.5.peg.1237, 478749.5.peg.1240, 478749.5.peg.1463, 478749.5.peg.1940, 478749.5.peg.3637, 478749.5.peg.1548, 478749.5.peg.3336, 478749.5.peg.4160, 478749.5.peg.1757, 478749.5.peg.3412, 478749.5.peg.1191, 478749.5.peg.1063, 478749.5.peg.1102, 478749.5.peg.1462, 478749.5.peg.1885, 478749.5.peg.1686, 478749.5.peg.1238

Subsystem: Pyruvate metabolism